One subsystem of C_beijerinckii_791 (DriesClose/Validation-PaRMMoSaHN), a genome-scale metabolic model of an organism or community that the file does not name: 22 reactions and 1 gene.

1. ATP:cytidine 5'-phosphotransferase, EC 2.7.1.48
   ATP + Cytidine → H+ + ADP + CMP  (cytosol)
   Genes: HFBJIN_08440
   KEGG R00513; MetaNetX MNXR97041

2. UTP:cytidine 5'-phosphotransferase, EC 2.7.1.48
   UTP + Cytidine → H+ + UDP + CMP  (cytosol)
   Genes: HFBJIN_08440
   KEGG R00516; MetaNetX MNXR105173

3. GTP:cytidine 5'-phosphotransferase, EC 2.7.1.48
   GTP + Cytidine → H+ + GDP + CMP  (cytosol)
   Genes: HFBJIN_08440
   KEGG R00517; MetaNetX MNXR97042

4. ITP:cytidine 5'-phosphotransferase, EC 2.7.1.48
   Cytidine + ITP → H+ + CMP + IDP  (cytosol)
   Genes: HFBJIN_08440
   KEGG R00962; MetaNetX MNXR100885

5. dATP:cytidine 5'-phosphotransferase, EC 2.7.1.48
   Cytidine + dATP → H+ + CMP + dADP  (cytosol)
   Genes: HFBJIN_08440
   KEGG R01548; MetaNetX MNXR97172

6. Cytidine aminohydrolase, EC 3.5.4.5, 3.5.4.14
   H2O + H+ + Cytidine → NH3 + Uridine  (cytosol)
   KEGG R01878; MetaNetX MNXR97039

7. ATP:uridine 5'-phosphotransferase, EC 2.7.1.48
   ATP + Uridine → H+ + ADP + UMP  (cytosol)
   Genes: HFBJIN_08440
   KEGG R00964; MetaNetX MNXR105162

8. UTP:uridine 5'-phosphotransferase, EC 2.7.1.48
   UTP + Uridine → H+ + UDP + UMP  (cytosol)
   Genes: HFBJIN_08440
   KEGG R00967; MetaNetX MNXR105177

9. GTP:uridine 5'-phosphotransferase, EC 2.7.1.48
   GTP + Uridine → H+ + UMP + GDP  (cytosol)
   Genes: HFBJIN_08440
   KEGG R00968; MetaNetX MNXR105163

10. ITP:uridine 5'-phosphotransferase, EC 2.7.1.48
   ITP + Uridine → H+ + UMP + IDP  (cytosol)
   Genes: HFBJIN_08440
   KEGG R00970; MetaNetX MNXR105164

11. dATP:uridine 5'-phosphotransferase, EC 2.7.1.48
   Uridine + dATP → H+ + UMP + dADP  (cytosol)
   Genes: HFBJIN_08440
   KEGG R01549; MetaNetX MNXR97177

12. dGTP:uridine 5'-phosphotransferase, EC 2.7.1.48
   Uridine + dGTP → H+ + UMP + dGDP  (cytosol)
   Genes: HFBJIN_08440
   KEGG R01880; MetaNetX MNXR97351

13. dTTP:uridine 5'-phosphotransferase, EC 2.7.1.48
   Uridine + TTP → H+ + UMP + dTDP  (cytosol)
   Genes: HFBJIN_08440
   KEGG R02097; MetaNetX MNXR97811

14. dCTP:uridine 5'-phosphotransferase, EC 2.7.1.48
   Uridine + dCTP → H+ + UMP + dCDP  (cytosol)
   Genes: HFBJIN_08440
   KEGG R02327; MetaNetX MNXR97206

15. dUTP:uridine 5'-phosphotransferase, EC 2.7.1.48
   Uridine + dUTP → H+ + UMP + dUDP  (cytosol)
   Genes: HFBJIN_08440
   KEGG R02332; MetaNetX MNXR97823

16. dGTP:cytidine 5'-phosphotransferase, EC 2.7.1.48
   Cytidine + dGTP → H+ + CMP + dGDP  (cytosol)
   Genes: HFBJIN_08440
   KEGG R02091; MetaNetX MNXR97326

17. dTTP:cytidine 5'-phosphotransferase, EC 2.7.1.48
   Cytidine + TTP → H+ + CMP + dTDP  (cytosol)
   Genes: HFBJIN_08440
   KEGG R02096; MetaNetX MNXR97808

18. dCTP:cytidine 5'-phosphotransferase, EC 2.7.1.48
   Cytidine + dCTP → H+ + CMP + dCDP  (cytosol)
   Genes: HFBJIN_08440
   KEGG R02371; MetaNetX MNXR97200

19. dUTP:cytidine 5'-phosphotransferase, EC 2.7.1.48
   Cytidine + dUTP → H+ + CMP + dUDP  (cytosol)
   Genes: HFBJIN_08440
   KEGG R02372; MetaNetX MNXR97821

20. Deoxycytidine aminohydrolase, EC 3.5.4.5, 3.5.4.14
   H2O + H+ + Deoxycytidine → NH3 + Deoxyuridine  (cytosol)
   KEGG R02485; MetaNetX MNXR97207

21. 5'-deoxy-5-fluorocytidine aminohydrolase, EC 3.5.4.5, 3.5.4.14
   H2O + H+ + 5'-Deoxy-5-fluorocytidine → NH3 + Doxifluridine  (cytosol)
   KEGG R08221; MetaNetX MNXR111785

22. ATP:5-fluorouridine 5'-phosphotransferase, EC 2.7.1.48
   ATP + 5-Fluorouridine → ADP + 5-Fluorouridine monophosphate  (cytosol)
   Genes: HFBJIN_08440
   KEGG R08232; MetaNetX MNXR111792

Subsystem: pyrimidine ribonucleosides salvage I